Nucleotide sugar metabolism in Escherichia coli 2780750
Subsystem of AGORA2 Escherichia coli 2780750, a genome-scale metabolic model of Escherichia coli 2780750, version 2.01. It holds 7 reactions and 18 genes.

1. GTP:alpha-D-glucose-1-phosphate guanylyltransferase (AGPGT)
   D-Glucose 1-phosphate + GTP + proton => GDP-glucose + Diphosphate  (cytosol)
   Genes: WP_000011590.1 or EC2780750_RS05220

2. CDP-3,6-dideoxy-D-glucose 2-epimerase (DDOGE)
   CDP-3,6-dideoxy-D-glucose <=> CDP-3,6-dideoxy-D-mannose  (cytosol)
   Genes: WP_000866673.1 or EC2780750_RS20780

3. ADP:glucose-1-phosphate adenylyltransferase (G1PAT)
   ADP + D-Glucose 1-phosphate + proton <=> ADP alpha-D-glucoside(2-) + hydrogenphosphate  (cytosol)
   Genes: WP_001090361.1

4. Glucose-1-Phosphate Thymidylyltransferase (G1PTT), EC 2.7.7.24
   dTTP + D-Glucose 1-phosphate + proton => dTDP-glucose(2-) + Diphosphate  (cytosol)
   Genes: WP_001567704.1 or EC2780750_RS02530 or EC2780750_RS11375 or EC2780750_RS20795
   MetaNetX MNXR69063

5. DTDPglucose 4, 6-Dehydratase (TDPGDH), EC 4.2.1.46
   dTDP-glucose(2-) => dTDP-4-dehydro-6-deoxy-alpha-D-glucose(2-) + Water  (cytosol)
   Genes: EC2780750_RS11380 or WP_001226604.1 or WP_001567705.1 or EC2780750_RS20790 or EC2780750_RS11325
   MetaNetX MNXR5009

6. ADP:D-ribose-5-phosphate adenylyltransferase (R5PAT)
   ADP + proton + alpha-D-Ribose 5-phosphate <=> ADPribose + hydrogenphosphate  (cytosol)
   Genes: EC2780750_RS01725 or WP_000859525.1

7. ATP:D-ribose-5-phosphate 1-phosphotransferase (R5PPT)
   ATP + alpha-D-Ribose 5-phosphate <=> ADP + proton + D-Ribose 1,5-bisphosphate  (cytosol)
   Genes: WP_024170787.1 or EC2780750_RS07760